One subsystem of output_orthofinder_from_UTI89 (PaulineGHG/aucomana), a genome-scale metabolic model of an organism or community that the file does not name: 3 reactions and 3 genes.

1. glucose-6-phosphate dehydrogenase
   D-glucopyranose 6-phosphate + NADP+ -> 6-phospho D-glucono-1,5-lactone + NADPH + H+  (cytosol)
   Genes: SF1862

2. glucose-6-phosphate isomerase
   D-glucopyranose 6-phosphate <-> β-D-fructofuranose 6-phosphate  (cytosol)
   Genes: SF4180

3. probable hexulose-6-phosphate synthase
   hexulose 6-phosphate <-> D-ribulose 5-phosphate + formaldehyde  (cytosol)
   Genes: SF4351

Genes: SF1862, SF4180, SF4351

Subsystem: formaldehyde oxidation I